One subsystem of KBase model GCF_000626675.1, a genome-scale metabolic model of Corynebacterium glyciniphilum AJ 3170: 7 reactions and 8 genes.
The model file names no subsystems; reactions are grouped by the subsystem or pathway that their identifiers have in BiGG, VMH, KEGG or MetaCyc, so a group may be only a fragment of its pathway.

reaction | equation | compartment | EC | gene rule | PMID
5-methyltetrahydrofolate:NADP+ oxidoreductase | NADP + 5-Methyltetrahydrofolate <-> NADPH + H+ + 5-10-Methylenetetrahydrofolate | cytosol | 1.5.1.20 | CGLY_RS09855 | -
5,10-methylenetetrahydrofolate:NADP+ oxidoreductase | NADP + 5-10-Methylenetetrahydrofolate <-> NADPH + 5-10-Methenyltetrahydrofolate | cytosol | 1.5.1.5 | CGLY_RS04200 | -
5,10-Methenyltetrahydrofolate 5-hydrolase(decyclizing) | H2O + 5-10-Methenyltetrahydrofolate <-> H+ + 10-Formyltetrahydrofolate | cytosol | 3.5.4.9 | CGLY_RS04200 | -
5-methyltetrahydrofolate:NAD+ oxidoreductase | NAD + 5-Methyltetrahydrofolate <-> NADH + H+ + 5-10-Methylenetetrahydrofolate | cytosol | 1.5.1.20 | CGLY_RS09855 | -
5-Formyltetrahydrofolate cyclo-ligase (ADP-forming) | ATP + 5-Formyltetrahydrofolate -> ADP + Phosphate + 5-10-Methenyltetrahydrofolate | cytosol | 6.3.3.2 | CGLY_RS04925 | -
5,6,7,8-Tetrahydrofolate:NADP+ oxidoreductase | NADP + Tetrahydrofolate <-> NADPH + H+ + Dihydrofolate | cytosol | 1.5.1.3 | CGLY_RS10290 and CGLY_RS01440 and CGLY_RS14165 and CGLY_RS12785 and CGLY_RS02455 | -
Dihydrofolate:NADP+ oxidoreductase | NADP + Dihydrofolate <-> NADPH + H+ + Folate | cytosol | 1.5.1.3 | CGLY_RS02455 and CGLY_RS10290 and CGLY_RS01440 and CGLY_RS12785 and CGLY_RS14165 | -

Subsystem: One carbon pool by folate